A KEGG organism pathway
Organism: Escherichia coli O18:K1:H7 UTI89 (UPEC) (Prokaryotes > Bacteria > Enterobacteria > Escherichia) (part 6 of 9)
Projected from a reference pathway through KEGG orthologs, so not all of it need apply to this organism.

[Further reactions]
- 5-Hydroxyisourate <=> 5-Hydroxy-2-oxo-4-ureido-2,5-dihydro-1H-imidazole-5-carboxylate. 5-Hydroxyisourate + H2O <=> 5-Hydroxy-2-oxo-4-ureido-2,5-dihydro-1H-imidazole-5-carboxylate (R06601, EC 3.5.2.17). Catalysed by 5-hydroxyisourate hydrolase: UTI89_C2169.
- (S)-Allantoin <=> Allantoate. (S)-Allantoin + H2O <=> Allantoate (R02425, EC 3.5.2.5). Catalysed by allantoinase: ybbX (UTI89_C0540).
- L-Threonine <=> 2-Oxobutanoate. L-Threonine <=> 2-Oxobutanoate + Ammonia (R00996, EC 4.3.1.19). Catalysed by threonine dehydratase: tdcB (UTI89_C3552), ilvA (UTI89_C4328).
- 7,8-Dihydroneopterin 3'-triphosphate <=> 6-Pyruvoyltetrahydropterin. 7,8-Dihydroneopterin 3'-triphosphate <=> 6-Pyruvoyltetrahydropterin + Triphosphate (R04286, EC 4.2.3.12). Catalysed by 6-pyruvoyltetrahydropterin/6-carboxytetrahydropterin synthase: ygcM.
- N-Acetyl-D-mannosamine <=> N-Acetyl-D-mannosamine 6-phosphate. ATP + N-Acetyl-D-mannosamine <=> ADP + N-Acetyl-D-mannosamine 6-phosphate (R02705, EC 2.7.1.60). Catalysed by N-acylmannosamine kinase: UTI89_C3652.
- N-Acetyl-D-mannosamine 6-phosphate <=> N-Acetylneuraminate 9-phosphate. N-Acetylneuraminate 9-phosphate + Orthophosphate <=> N-Acetyl-D-mannosamine 6-phosphate + Phosphoenolpyruvate + H2O (R04435, EC 2.5.1.56). Catalysed by N-acetylneuraminate synthase: neuB.
- Ammonia <=> L-Glutamine. ATP + L-Glutamate + Ammonia <=> ADP + Orthophosphate + L-Glutamine (R00253, EC 6.3.1.2). Catalysed by glutamine synthetase: glnA (UTI89_C4459).
- (2R)-3-Sulfolactate <=> 3-Sulfopyruvate. (2R)-3-Sulfolactate + NAD+ <=> 3-Sulfopyruvate + NADH + H+ (R07136, EC 1.1.1.37). Catalysed by malate dehydrogenase: mdh.
- O-Phospho-L-homoserine <=> L-Threonine. O-Phospho-L-homoserine + H2O <=> L-Threonine + Orthophosphate (R01466, EC 4.2.3.1). Catalysed by threonine synthase: thrC (UTI89_C0004).
- Palmitoyl-CoA <=> 3-Dehydrosphinganine. Palmitoyl-CoA + L-Serine <=> 3-Dehydrosphinganine + CoA + CO2 (R01281, EC 2.3.1.50). Catalysed by serine palmitoyltransferase: UTI89_C3400.
- Reduced FMN <=> FMN. Reduced FMN + NAD+ <=> FMN + NADH + H+ (R05705, EC 1.5.1.41). Catalysed by NAD(P)H-flavin reductase: fre (UTI89_C4429).
- 1-Dephospho-KDO2-lipid A <=> 1-PEtN-KDO2-lipid A. Phosphatidylethanolamine + 1-Dephospho-KDO2-lipid A <=> Diacylglycerol + 1-PEtN-KDO2-lipid A (R12202, EC 2.7.8.43). Catalysed by lipid A ethanolaminephosphotransferase: yjdB (UTI89_C4708).
- L-Serine <=> Pyruvate. L-Serine <=> Pyruvate + Ammonia (R00220, EC 4.3.1.17, 4.3.1.19). Catalysed by L-serine dehydratase: sdaA (UTI89_C2010), sdaB (UTI89_C3168), tdcG (UTI89_C3547); threonine dehydratase: tdcB, ilvA.
- 8-Amino-7-(carboxyamino)nonanoate <=> Dethiobiotin. 8-Amino-7-(carboxyamino)nonanoate + ATP <=> Dethiobiotin + ADP + Orthophosphate (R12934, EC 6.3.3.3). Catalysed by dethiobiotin synthetase: bioD, ynfK.
- Decaprenol phosphate + UDP-N-acetyl-D-glucosamine <=> GlcNAc-pyrophosphoryldecaprenol. UDP-N-acetyl-D-glucosamine + Decaprenol phosphate <=> UMP + GlcNAc-pyrophosphoryldecaprenol (R12075, EC 2.7.8.35). Catalysed by UDP-GlcNAc:undecaprenyl-phosphate/decaprenyl-phosphate GlcNAc-1-phosphate transferase: rfe (UTI89_C4340).
- S-Adenosyl-L-methionine <=> S-Adenosyl-L-homocysteine. S-Adenosyl-L-methionine + DNA cytosine <=> S-Adenosyl-L-homocysteine + 5-Methylcytosine in DNA (R04858, EC 2.1.1.37). Catalysed by DNA (cytosine-5)-methyltransferase 1: dcm (UTI89_C2162), UTI89_C4938.
- 1D-myo-Inositol 3-phosphate <=> myo-Inositol. 1D-myo-Inositol 3-phosphate + H2O <=> myo-Inositol + Orthophosphate (R01187, EC 3.1.3.25). Catalysed by myo-inositol-1(or 4)-monophosphatase: suhB (UTI89_C2855).
- D-arabino-Hex-3-ulose 6-phosphate <=> D-Fructose 6-phosphate (R05339, EC 5.3.1.27). Catalysed by 6-phospho-3-hexuloisomerase: UTI89_C4398.
- 6-Phospho-D-gluconate <=> 2-Dehydro-3-deoxy-6-phospho-D-gluconate. 6-Phospho-D-gluconate <=> 2-Dehydro-3-deoxy-6-phospho-D-gluconate + H2O (R02036, EC 4.2.1.12). Catalysed by phosphogluconate dehydratase: edd (UTI89_C2054).
- (S)-Malate <=> Pyruvate + CO2. (S)-Malate + NADP+ <=> Pyruvate + CO2 + NADPH + H+ (R00216, EC 1.1.1.40). Catalysed by malate dehydrogenase (oxaloacetate-decarboxylating)(NADP+): maeB (UTI89_C2787).
- sn-Glycerol 3-phosphate <=> 1-Acyl-sn-glycerol 3-phosphate. sn-Glycerol 3-phosphate + Acyl-CoA <=> 1-Acyl-sn-glycerol 3-phosphate + CoA (R00851, EC 2.3.1.15). Catalysed by glycerol-3-phosphate O-acyltransferase: plsB (UTI89_C4611).
- 1-Acyl-sn-glycerol 3-phosphate <=> Phosphatidate. Phosphatidate + CoA <=> 1-Acyl-sn-glycerol 3-phosphate + Acyl-CoA (R02241, EC 2.3.1.51). Catalysed by 1-acyl-sn-glycerol-3-phosphate acyltransferase: plsC (UTI89_C3444).
- (S)-1-Pyrroline-5-carboxylate <=> L-Proline. L-Proline + NAD+ <=> (S)-1-Pyrroline-5-carboxylate + NADH + H+ (R01248, EC 1.5.1.2). Catalysed by pyrroline-5-carboxylate reductase: proC.
- 1,6-Anhydro-N-acetyl-beta-muramate <=> N-Acetylmuramic acid 6-phosphate. ATP + 1,6-Anhydro-N-acetyl-beta-muramate + H2O <=> ADP + N-Acetylmuramic acid 6-phosphate (R12755, EC 2.7.1.170). Catalysed by anhydro-N-acetylmuramic acid kinase: ydhH (UTI89_C1831).
- Prephenate <=> L-Arogenate. Oxaloacetate + L-Arogenate <=> L-Aspartate + Prephenate (R01731, EC 2.6.1.57). Catalysed by aromatic-amino-acid transaminase: tyrB.
- alpha-D-Glucose 6-phosphate <=> D-Glucose 1-phosphate. D-Glucose 1-phosphate <=> alpha-D-Glucose 6-phosphate (R00959, EC 5.4.2.2). Catalysed by phosphoglucomutase: pgm.
- Pectin <=> Pectate. Pectin + n H2O <=> n Methanol + Pectate (R02362, EC 3.1.1.11). Catalysed by pectinesterase: ybhC (UTI89_C0770).
- L-Ornithine <=> D-Ornithine (R00672, EC 5.1.1.10). Catalysed by amino-acid racemase: ygeA.
- L-Arogenate <=> L-Phenylalanine. L-Arogenate <=> L-Phenylalanine + H2O + CO2 (R00691, EC 4.2.1.51). Catalysed by chorismate mutase / prephenate dehydratase: pheA.
- N-Acetyl-D-glucosamine <=> N-Acetyl-D-glucosamine 6-phosphate. ATP + N-Acetyl-D-glucosamine <=> ADP + N-Acetyl-D-glucosamine 6-phosphate (R01201, EC 2.7.1.59). Catalysed by N-acetylglucosamine kinase: ycfX (UTI89_C1247).
- L-Ornithine <=> Putrescine. L-Ornithine <=> Putrescine + CO2 (R00670, EC 4.1.1.17). Catalysed by ornithine decarboxylase: speF (UTI89_C0695), speC (UTI89_C3356).
- Hexadecanoic acid <=> Palmitoyl-CoA. ATP + Hexadecanoic acid + CoA <=> AMP + Palmitoyl-CoA + Diphosphate (R01280, EC 6.2.1.3). Catalysed by long-chain-fatty-acid---CoA ligase: fadD (UTI89_C1999).
- Ubiquinone + NADH + H+ => Ubiquinol + NAD+. Ubiquinone + NADH + H+ + 4 H+ <=> Ubiquinol + NAD+ + 4 H+ (R11945, EC 7.1.1.2). Catalysed by NADH-quinone oxidoreductase subunit A: nuoA (UTI89_C2568); NADH-quinone oxidoreductase subunit E: nuoE (UTI89_C2565); NADH-quinone oxidoreductase subunit F: nuoF (UTI89_C2564); NADH-quinone oxidoreductase subunit G: nuoG (UTI89_C2563); NADH-quinone oxidoreductase subunit H: nuoH (UTI89_C2562); NADH-quinone oxidoreductase subunit I: nuoI (UTI89_C2561); NADH-quinone oxidoreductase subunit J: nuoJ (UTI89_C2560); NADH-quinone oxidoreductase subunit K: nuoK (UTI89_C2559); NADH-quinone oxidoreductase subunit L: nuoL (UTI89_C2558); NADH-quinone oxidoreductase subunit M: nuoM (UTI89_C2557); NADH-quinone oxidoreductase subunit N: nuoN (UTI89_C2556); NADH-quinone oxidoreductase subunit C/D: nuoC (UTI89_C2566).
- D-Ribose 5-phosphate <=> 5-Phospho-alpha-D-ribose 1-diphosphate. ATP + D-Ribose 5-phosphate <=> AMP + 5-Phospho-alpha-D-ribose 1-diphosphate (R01049, EC 2.7.6.1). Catalysed by ribose-phosphate pyrophosphokinase: prsA (UTI89_C1401).
- 2-Oxoadipate <=> Glutaryl-CoA. 2-Oxoadipate + CoA + NAD+ <=> Glutaryl-CoA + CO2 + NADH + H+ (R01933, EC 1.2.1.-). Catalysed by dihydrolipoyl dehydrogenase: lpdA, UTI89_C4633; 2-oxoglutarate dehydrogenase E2 component (dihydrolipoamide succinyltransferase): sucB, UTI89_C4632.
- Malonyl-[acyl-carrier protein] + Hexadecanoyl-[acp] <=> 3-Oxostearoyl-[acp]. Hexadecanoyl-[acp] + Malonyl-[acyl-carrier protein] <=> 3-Oxostearoyl-[acp] + Acyl-carrier protein + CO2 (R07762, EC 2.3.1.179, 2.3.1.41). Catalysed by 3-oxoacyl-[acyl-carrier-protein] synthase I: fabB; 3-oxoacyl-[acyl-carrier-protein] synthase II: fabF.
- 3-Oxostearoyl-[acp] <=> (3R)-3-Hydroxyoctadecanoyl-[acyl-carrier protein]. 3-Oxostearoyl-[acp] + NADPH + H+ <=> (3R)-3-Hydroxyoctadecanoyl-[acyl-carrier protein] + NADP+ (R07763, EC 1.1.1.100). Catalysed by 3-oxoacyl-[acyl-carrier protein] reductase: fabG.
- (3R)-3-Hydroxyoctadecanoyl-[acyl-carrier protein] <=> (2E)-Octadecenoyl-[acp]. (3R)-3-Hydroxyoctadecanoyl-[acyl-carrier protein] <=> (2E)-Octadecenoyl-[acp] + H2O (R07764, EC 2.3.1.-, 4.2.1.-). Catalysed by 3-hydroxyacyl-[acyl-carrier-protein] dehydratase: fabZ.
- (2E)-Octadecenoyl-[acp] <=> Octadecanoyl-[acyl-carrier protein]. (2E)-Octadecenoyl-[acp] + NADH + H+ <=> Octadecanoyl-[acyl-carrier protein] + NAD+ (R07765, EC 1.3.1.9). Catalysed by enoyl-[acyl-carrier protein] reductase I: fabI.
- Octanoic acid <=> [Lipoyl-carrier protein E2]-N6-octanoyl-L-lysine. ATP + Octanoic acid + Lipoyl-carrier protein E2 <=> [Lipoyl-carrier protein E2]-N6-octanoyl-L-lysine + AMP + Diphosphate (R12429, EC 6.3.1.20). Catalysed by lipoate---protein ligase: lplA (UTI89_C5157).
- Retinol <=> Retinal. Retinol + NAD+ <=> Retinal + NADH + H+ (R02124, EC 1.1.1.1). Catalysed by S-(hydroxymethyl)glutathione dehydrogenase / alcohol dehydrogenase: adhC (UTI89_C0376); alcohol dehydrogenase, propanol-preferring: adhP (UTI89_C1696).
- CoA <=> Acyl-carrier protein. CoA + Apo-[acyl-carrier protein] <=> Adenosine 3',5'-bisphosphate + Acyl-carrier protein (R01625, EC 2.7.8.7, 2.7.8.-). Catalysed by holo-[acyl-carrier protein] synthase: acpS (UTI89_C2884); enterobactin synthetase component D / holo-[acyl-carrier protein] synthase: entD (UTI89_C0583); 4'-phosphopantetheinyl transferase: UTI89_C2223, acpT (UTI89_C3991).
- Acyl-carrier protein <=> Pantetheine 4'-phosphate. Acyl-carrier protein + H2O <=> Pantetheine 4'-phosphate + Apo-[acyl-carrier protein] (R01623, EC 3.1.4.14). Catalysed by acyl carrier protein phosphodiesterase: yajB (UTI89_C0426).
- Pantetheine 4'-phosphate <=> Dephospho-CoA. Dephospho-CoA + H2O <=> Pantetheine 4'-phosphate + AMP (R03036, EC 3.6.1.9). Catalysed by nucleoside triphosphate diphosphatase: mazG (UTI89_C3150).
- Butanoyl-CoA <=> Acetoacetyl-CoA. Butanoyl-CoA + Acetoacetate <=> Butanoic acid + Acetoacetyl-CoA (R01365, EC 2.8.3.9). Catalysed by acetate CoA/acetoacetate CoA-transferase alpha subunit: atoD (UTI89_C2503); acetate CoA/acetoacetate CoA-transferase beta subunit: atoA (UTI89_C2504).
- Acetoacetyl-CoA <=> Acetoacetate. Acetoacetyl-CoA + Acetate <=> Acetoacetate + Acetyl-CoA (R01359, EC 2.8.3.8). Catalysed by acetate CoA/acetoacetate CoA-transferase alpha subunit: atoD; acetate CoA/acetoacetate CoA-transferase beta subunit: atoA; acetate CoA-transferase: ydiF (UTI89_C1886).
- (S)-3-Hydroxybutanoyl-CoA <=> (R)-3-Hydroxybutanoyl-CoA (R03276, EC 5.1.2.3). Catalysed by 3-hydroxyacyl-CoA dehydrogenase / enoyl-CoA hydratase / 3-hydroxybutyryl-CoA epimerase: UTI89_C2625; 3-hydroxyacyl-CoA dehydrogenase / enoyl-CoA hydratase / 3-hydroxybutyryl-CoA epimerase / enoyl-CoA isomerase: fadB.
- 3-Oxopropanoate <=> beta-Alanine. beta-Alanine + 2-Oxoglutarate <=> 3-Oxopropanoate + L-Glutamate (R00908, EC 2.6.1.19). Catalysed by 4-aminobutyrate aminotransferase / (S)-3-amino-2-methylpropionate transaminase / 5-aminovalerate transaminase: gabT.
- Propanoyl-CoA <=> Propanoyl phosphate. Propanoyl-CoA + Orthophosphate <=> Propanoyl phosphate + CoA (R00921, EC 2.3.1.8). Catalysed by phosphate acetyltransferase: pta; putative phosphotransacetylase: UTI89_C4961.
- Propanoyl-CoA <=> 2-Methylacetoacetyl-CoA. Propanoyl-CoA + Acetyl-CoA <=> CoA + 2-Methylacetoacetyl-CoA (R00927, EC 2.3.1.16). Catalysed by acetyl-CoA acyltransferase: UTI89_C2626, fadA.
- 2,5-Dichloro-4-oxohex-2-enedioate <=> 2,5-Dichloro-carboxymethylenebut-2-en-4-olide. 2,5-Dichloro-carboxymethylenebut-2-en-4-olide + H2O <=> 2,5-Dichloro-4-oxohex-2-enedioate (R06835, EC 3.1.1.45). Catalysed by carboxymethylenebutenolidase: UTI89_C4410.
- Fumarate <=> L-Aspartate. L-Aspartate <=> Fumarate + Ammonia (R00490, EC 4.3.1.1). Catalysed by aspartate ammonia-lyase: aspA (UTI89_C4736).
- L-Glutamate <=> L-Glutamine. L-Glutamine + H2O <=> L-Glutamate + Ammonia (R00256, EC 3.5.1.2, 6.3.5.5). Catalysed by glutaminase: ybaS (UTI89_C0516), yneH (UTI89_C1743); carbamoyl-phosphate synthase large subunit: carB; carbamoyl-phosphate synthase small subunit: carA.
- 2-Oxoglutaramate <=> 2-Oxoglutarate. 2-Oxoglutaramate + H2O <=> 2-Oxoglutarate + Ammonia (R00269, EC 3.5.1.3). Catalysed by omega-amidase: UTI89_C0259.
- L-Glutamate <=> D-Glutamate (R00260, EC 5.1.1.3). Catalysed by glutamate racemase: murI (UTI89_C4562).
- 2-Oxoglutarate <=> L-Glutamate. 2 L-Glutamate + NADP+ <=> L-Glutamine + 2-Oxoglutarate + NADPH + H+ (R00114, EC 1.4.1.13). Catalysed by glutamate synthase (NADPH) large chain: gltB; glutamate synthase (NADPH) small chain: gltD.
- L-Glutamate <=> (S)-1-Pyrroline-5-carboxylate. (S)-1-Pyrroline-5-carboxylate + NAD+ + 2 H2O <=> L-Glutamate + NADH + H+ (R00707, EC 1.2.1.88). Catalysed by RHH-type transcriptional regulator, proline utilization regulon repressor / proline dehydrogenase / delta 1-pyrroline-5-carboxylate dehydrogenase: putA.
- Glyoxylate <=> 2-Hydroxy-3-oxopropanoate. 2 Glyoxylate <=> 2-Hydroxy-3-oxopropanoate + CO2 (R00013, EC 4.1.1.47). Catalysed by tartronate-semialdehyde synthase: gcl (UTI89_C0536), gclA (UTI89_C5032).
- 2-Hydroxy-3-oxopropanoate <=> 2-Dehydro-3-deoxy-D-glucarate. 2-Hydroxy-3-oxopropanoate + Pyruvate <=> 2-Dehydro-3-deoxy-D-glucarate (R03277, EC 4.1.2.20). Catalysed by 2-dehydro-3-deoxyglucarate aldolase: yhaF (UTI89_C3557).
- Glyoxylate <=> Glycolate. Glycolate + NADP+ <=> Glyoxylate + NADPH + H+ (R00465, EC 1.1.1.79). Catalysed by glyoxylate/hydroxypyruvate/2-ketogluconate reductase: yiaE; glyoxylate/hydroxypyruvate reductase: ycdW.
- (4R)-4-Hydroxy-2-oxoglutarate <=> L-erythro-4-Hydroxyglutamate. L-erythro-4-Hydroxyglutamate + 2-Oxoglutarate <=> (4R)-4-Hydroxy-2-oxoglutarate + L-Glutamate (R05052, EC 2.6.1.1). Catalysed by aspartate aminotransferase: aspC.
- L-erythro-4-Hydroxyglutamate <=> L-1-Pyrroline-3-hydroxy-5-carboxylate. L-1-Pyrroline-3-hydroxy-5-carboxylate + NAD+ + 2 H2O <=> L-erythro-4-Hydroxyglutamate + NADH + H+ (R04444, EC 1.2.1.88). Catalysed by RHH-type transcriptional regulator, proline utilization regulon repressor / proline dehydrogenase / delta 1-pyrroline-5-carboxylate dehydrogenase: putA.
- L-erythro-4-Hydroxyglutamate <=> L-1-Pyrroline-3-hydroxy-5-carboxylate. L-1-Pyrroline-3-hydroxy-5-carboxylate + NADP+ + 2 H2O <=> L-erythro-4-Hydroxyglutamate + NADPH + H+ (R04445, EC 1.2.1.88). Catalysed by RHH-type transcriptional regulator, proline utilization regulon repressor / proline dehydrogenase / delta 1-pyrroline-5-carboxylate dehydrogenase: putA.
- L-erythro-4-Hydroxyglutamate <=> L-4-Hydroxyglutamate semialdehyde. L-erythro-4-Hydroxyglutamate + NADH + H+ <=> L-4-Hydroxyglutamate semialdehyde + NAD+ + H2O (R05051, EC 1.2.1.88). Catalysed by RHH-type transcriptional regulator, proline utilization regulon repressor / proline dehydrogenase / delta 1-pyrroline-5-carboxylate dehydrogenase: putA.
- Glyoxylate <=> Glycolate. Glycolate + Acceptor <=> Glyoxylate + Reduced acceptor (R00476, EC 1.1.99.14). Catalysed by glycolate dehydrogenase FAD-linked subunit: glcD.
- Glycolaldehyde <=> Glycolate. Glycolaldehyde + NAD+ + H2O <=> Glycolate + NADH + H+ (R01333, EC 1.2.1.21). Catalysed by lactaldehyde dehydrogenase / glycolaldehyde dehydrogenase: aldA (UTI89_C1637).
- Pyridoxine <=> Pyridoxine phosphate. ATP + Pyridoxine <=> ADP + Pyridoxine phosphate (R01909, EC 2.7.1.35). Catalysed by pyridoxine kinase: pdxY (UTI89_C1827), pdxK (UTI89_C2752).
- Pyridoxine <=> Pyridoxine phosphate. Pyridoxine + Orthophosphate <=> Pyridoxine phosphate + H2O (R01911, EC 3.1.3.74). Catalysed by sugar-phosphatase / pyridoxal phosphatase: UTI89_C4390.
- Hydroxypyruvate <=> 2-Hydroxy-3-oxopropanoate (R01394, EC 5.3.1.22). Catalysed by hydroxypyruvate isomerase: hyi (UTI89_C0537), gclR (UTI89_C5031).
- Glycine <=> L-2-Amino-3-oxobutanoic acid. Acetyl-CoA + Glycine <=> CoA + L-2-Amino-3-oxobutanoic acid (R00371, EC 2.3.1.29). Catalysed by glycine C-acetyltransferase: kbl (UTI89_C4163).
- Glycine <=> L-Threonine. L-Threonine <=> Glycine + Acetaldehyde (R00751, EC 4.1.2.48). Catalysed by threonine aldolase: ybjU (UTI89_C0873).
- L-Threonine <=> L-2-Amino-3-oxobutanoic acid. L-Threonine + NAD+ <=> L-2-Amino-3-oxobutanoic acid + NADH + H+ (R01465, EC 1.1.1.103). Catalysed by threonine 3-dehydrogenase: tdh (UTI89_C4162).
- Ammonia <=> Hydroxylamine. Ammonia + NAD+ + H2O <=> Hydroxylamine + NADH + H+ (R00143, EC 1.7.99.1). Catalysed by hydroxylamine reductase: ybjW (UTI89_C0876).
- Ammonia <=> Carbamoyl phosphate. ATP + Ammonia + HCO3- <=> ADP + Carbamoyl phosphate + H2O (R00150, EC 2.7.2.2). Catalysed by carbamate kinase: yahI (UTI89_C0352), arcC (UTI89_C0549), yqeA (UTI89_C3259), UTI89_C4405, UTI89_C4856.
- Carbamoyl phosphate + Oxamate <=> Oxalureate. Carbamoyl phosphate + Oxamate <=> Orthophosphate + Oxalureate (R02937, EC 2.1.3.5). Catalysed by oxamate carbamoyltransferase subunit AllF: fdrA (UTI89_C0546), UTI89_C4407; oxamate carbamoyltransferase subunit AllG: ylbE (UTI89_C0547); oxamate carbamoyltransferase subunit AllH: ylbF (UTI89_C0548).
- Pyruvate <=> (S)-Lactate. (S)-Lactate + 2 Ferricytochrome c <=> Pyruvate + 2 Ferrocytochrome c + 2 H+ (R00196, EC 1.1.2.3). Catalysed by L-lactate dehydrogenase (cytochrome): lldD (UTI89_C4146).
- Acetate <=> Acetyl adenylate. ATP + Acetate <=> Diphosphate + Acetyl adenylate (R00316, EC 6.2.1.1). Catalysed by acetyl-CoA synthetase: acs.
- Acetyl adenylate <=> Acetyl-CoA. Acetyl adenylate + CoA <=> AMP + Acetyl-CoA (R00236, EC 6.2.1.1). Catalysed by acetyl-CoA synthetase: acs.
- Acetaldehyde <=> Acetate. Acetaldehyde + NADP+ + H2O <=> Acetate + NADPH + H+ (R00711, EC 1.2.1.-). Catalysed by aldehyde dehydrogenase: aldB (UTI89_C4129).
- Methylphosphonate <=> alpha-D-Ribose 1-methylphosphonate 5-triphosphate. ATP + Methylphosphonate <=> alpha-D-Ribose 1-methylphosphonate 5-triphosphate + Adenine (R10185, EC 2.7.8.37). Catalysed by alpha-D-ribose 1-methylphosphonate 5-triphosphate synthase subunit PhnL: phnL (UTI89_C4691); alpha-D-ribose 1-methylphosphonate 5-triphosphate synthase subunit PhnI: phnI (UTI89_C4694); alpha-D-ribose 1-methylphosphonate 5-triphosphate synthase subunit PhnH: phnH (UTI89_C4695); alpha-D-ribose 1-methylphosphonate 5-triphosphate synthase subunit PhnG: phnG (UTI89_C4696).
- alpha-D-Ribose 1-methylphosphonate 5-triphosphate <=> alpha-D-Ribose 1-methylphosphonate 5-phosphate. alpha-D-Ribose 1-methylphosphonate 5-triphosphate + H2O <=> alpha-D-Ribose 1-methylphosphonate 5-phosphate + Diphosphate (R10186, EC 3.6.1.63). Catalysed by alpha-D-ribose 1-methylphosphonate 5-triphosphate diphosphatase: phnM (UTI89_C4690).
- alpha-D-Ribose 1-methylphosphonate 5-phosphate <=> alpha-D-Ribose 1,2-cyclic phosphate 5-phosphate. alpha-D-Ribose 1-methylphosphonate 5-phosphate + S-Adenosyl-L-methionine + Reduced acceptor <=> alpha-D-Ribose 1,2-cyclic phosphate 5-phosphate + Methane + L-Methionine + 5'-Deoxyadenosine + Acceptor (R10204, EC 4.7.1.1). Catalysed by alpha-D-ribose 1-methylphosphonate 5-phosphate C-P lyase: phnJ (UTI89_C4693).
- alpha-D-Ribose 1,2-cyclic phosphate 5-phosphate <=> D-Ribose 1,5-bisphosphate. alpha-D-Ribose 1,2-cyclic phosphate 5-phosphate + H2O <=> D-Ribose 1,5-bisphosphate (R10205, EC 3.1.4.55). Catalysed by phosphoribosyl 1,2-cyclic phosphate phosphodiesterase: phnP (UTI89_C4687).
- D-Ribose 1,5-bisphosphate <=> 5-Phospho-alpha-D-ribose 1-diphosphate. D-Ribose 1,5-bisphosphate + ATP <=> 5-Phospho-alpha-D-ribose 1-diphosphate + ADP (R06836, EC 2.7.4.23). Catalysed by ribose 1,5-bisphosphokinase: phnN (UTI89_C4689).
- (S)-Lactate <=> Lactoyl-CoA. Lactoyl-CoA + Propanoate <=> (S)-Lactate + Propanoyl-CoA (R01449, EC 2.8.3.1). Catalysed by propionate CoA-transferase: UTI89_C4623, UTI89_C4810.
- (R)-Lactate <=> Methylglyoxal. (R)-Lactate <=> Methylglyoxal + H2O (R09796, EC 4.2.1.130). Catalysed by D-lactate dehydratase / protein deglycase: hchA (UTI89_C2166).
- Methylglyoxal <=> Pyruvate. Methylglyoxal + NAD+ + H2O <=> Pyruvate + NADH + H+ (R00203, EC 1.2.1.22). Catalysed by lactaldehyde dehydrogenase / glycolaldehyde dehydrogenase: aldA.
- Acetyl phosphate <=> Acetate. Acetyl phosphate + H2O <=> Acetate + Orthophosphate (R00317, EC 3.6.1.7). Catalysed by acylphosphatase: UTI89_C1035.
- Pyruvate <=> Acetyl-CoA. Acetyl-CoA + Formate <=> CoA + Pyruvate (R00212, EC 2.3.1.54). Catalysed by formate C-acetyltransferase: pflB (UTI89_C0974), tdcE (UTI89_C3549).
- Pyruvate <=> (S)-Lactate. (S)-Lactate + NAD+ <=> Pyruvate + NADH + H+ (R00703, EC 1.1.1.27). Catalysed by L-lactate dehydrogenase: UTI89_C4637.
- Pyruvate <=> (R)-Lactate. (R)-Lactate + NAD+ <=> Pyruvate + NADH + H+ (R00704, EC 1.1.1.28). Catalysed by D-lactate dehydrogenase (quinone): dld (UTI89_C2407); D-lactate dehydrogenase: ldhA (UTI89_C1623).
- Pyruvate <=> L-Cysteine. L-Cysteine + H2O <=> Hydrogen sulfide + Pyruvate + Ammonia (R00782, EC 4.4.1.13). Catalysed by cysteine-S-conjugate beta-lyase: metC; cysteine-S-conjugate beta-lyase: UTI89_C1099, malY, UTI89_C3214, UTI89_C4977.
- L-Cystine <=> Thiocysteine. L-Cystine + H2O <=> Pyruvate + Ammonia + Thiocysteine (R02408, EC 4.4.1.13). Catalysed by cysteine-S-conjugate beta-lyase: metC; cysteine-S-conjugate beta-lyase: UTI89_C1099, malY, UTI89_C3214, UTI89_C4977.
- L-Cysteate <=> 3-Sulfopyruvate. L-Cysteate + 2-Oxoglutarate <=> 3-Sulfopyruvate + L-Glutamate (R02433, EC 2.6.1.1). Catalysed by aspartate aminotransferase: aspC.
- D-Alanine <=> D-Alanyl-D-alanine. ATP + 2 D-Alanine <=> ADP + Orthophosphate + D-Alanyl-D-alanine (R01150, EC 6.3.2.4). Catalysed by D-alanine-D-alanine ligase: ddlB (UTI89_C0101), ddlA (UTI89_C0398).
- Pyruvate <=> Mercaptopyruvate. Mercaptopyruvate + Thioredoxin <=> Hydrogen sulfide + Pyruvate + Thioredoxin disulfide (R03105, EC 2.8.1.2). Catalysed by thiosulfate/3-mercaptopyruvate sulfurtransferase: sseA (UTI89_C2843).
- L-Cysteine <=> D-Cysteine (R00903, EC 5.1.1.10). Catalysed by amino-acid racemase: ygeA.
- D-Cysteine <=> Pyruvate. D-Cysteine + H2O <=> Hydrogen sulfide + Ammonia + Pyruvate (R01874, EC 4.4.1.15). Catalysed by D-cysteine desulfhydrase: UTI89_C2120.
- Pyruvate <=> Acetate. Pyruvate + Ubiquinone + H2O <=> Acetate + Ubiquinol + CO2 (R03145, EC 1.2.5.1). Catalysed by pyruvate dehydrogenase (quinone): poxB (UTI89_C0874).
- 3-Sulfinylpyruvate <=> 3-Sulfino-L-alanine. 3-Sulfino-L-alanine + 2-Oxoglutarate <=> 3-Sulfinylpyruvate + L-Glutamate (R02619, EC 2.6.1.1). Catalysed by aspartate aminotransferase: aspC.
- L-Cysteine + [Enzyme]-cysteine <=> [Enzyme]-S-sulfanylcysteine. [Enzyme]-cysteine + L-Cysteine <=> [Enzyme]-S-sulfanylcysteine + L-Alanine (R07460, EC 2.8.1.7). Catalysed by cysteine desulfurase: iscS (UTI89_C2852).
- 3-Sulfino-L-alanine <=> Hypotaurine. 3-Sulfino-L-alanine <=> Hypotaurine + CO2 (R02466, EC 4.1.1.15). Catalysed by glutamate decarboxylase: gadB, gadA.
- Taurine <=> L-Cysteate. L-Cysteate <=> Taurine + CO2 (R01682, EC 4.1.1.15). Catalysed by glutamate decarboxylase: gadB, gadA.
- Pyruvate <=> (R)-Lactate. (R)-Lactate + Quinone <=> Pyruvate + Hydroquinone (R11591, EC 1.1.5.12). Catalysed by D-lactate dehydrogenase (quinone): dld.
- Mercaptopyruvate <=> L-Cysteine. L-Cysteine + 2-Oxoglutarate <=> Mercaptopyruvate + Glutamate (R00896, EC 2.6.1.1). Catalysed by aspartate aminotransferase: aspC.
- Methylglyoxal <=> Hydroxyacetone. Methylglyoxal + NADPH + H+ <=> Hydroxyacetone + NADP+ (R02528, EC 1.1.1.-). Catalysed by NADP-dependent alcohol dehydrogenase: yqhD (UTI89_C3431).
- Methylglyoxal <=> Hydroxyacetone. Methylglyoxal + NADH + H+ <=> Hydroxyacetone + NAD+ (R10718, EC 1.1.1.-). Catalysed by methylglyoxal reductase: ydjG (UTI89_C1967).
- Phosphoenolpyruvate <=> Pyruvate. Nucleoside triphosphate + Pyruvate <=> NDP + Phosphoenolpyruvate (R02320, EC 2.7.1.40). Catalysed by pyruvate kinase: pykF, pykA.
- Oxaloacetate <=> L-Aspartate. L-Aspartate + H2O + Oxygen <=> Oxaloacetate + Ammonia + Hydrogen peroxide (R00357, EC 1.4.3.16). Catalysed by L-aspartate oxidase: nadB.
- 2-Oxoglutarate <=> Succinyl-CoA. 2-Oxoglutarate + CoA + NAD+ <=> Succinyl-CoA + CO2 + NADH + H+ (R08549, EC 1.2.1.105). Catalysed by 2-oxoglutarate dehydrogenase E1 component: sucA, UTI89_C4630; dihydrolipoyl dehydrogenase: lpdA, UTI89_C4633; 2-oxoglutarate dehydrogenase E2 component (dihydrolipoamide succinyltransferase): sucB, UTI89_C4632.
- D-Glutamate <=> D-Glutamine. D-Glutamine + H2O <=> D-Glutamate + Ammonia (R01579, EC 3.5.1.2). Catalysed by glutaminase: ybaS, yneH.
- L-Glutamine <=> D-Glutamine (R00579, EC 5.1.1.10). Catalysed by amino-acid racemase: ygeA.
- 4-Hydroxybutanoic acid <=> Succinate semialdehyde. 4-Hydroxybutanoic acid + NAD+ <=> Succinate semialdehyde + NADH + H+ (R01644, EC 1.1.1.61). Catalysed by 4-hydroxybutyrate dehydrogenase / sulfolactaldehyde 3-reductase: yihU.
- 2-Methylprop-2-enoyl-CoA <=> (S)-3-Hydroxyisobutyryl-CoA. 2-Methylprop-2-enoyl-CoA + H2O <=> (S)-3-Hydroxyisobutyryl-CoA (R04224, EC 4.2.1.17). Catalysed by 3-hydroxyacyl-CoA dehydrogenase / enoyl-CoA hydratase / 3-hydroxybutyryl-CoA epimerase: UTI89_C2625; 3-hydroxyacyl-CoA dehydrogenase / enoyl-CoA hydratase / 3-hydroxybutyryl-CoA epimerase / enoyl-CoA isomerase: fadB.
- (S)-Methylmalonate semialdehyde <=> L-3-Aminoisobutanoate. L-3-Aminoisobutanoate + 2-Oxoglutarate <=> (S)-Methylmalonate semialdehyde + L-Glutamate (R04188, EC 2.6.1.22). Catalysed by 4-aminobutyrate aminotransferase / (S)-3-amino-2-methylpropionate transaminase / 5-aminovalerate transaminase: gabT.
- (9Z,12Z,15Z)-Octadecatrienoic acid <=> Phosphatidylcholine. Phosphatidylcholine + H2O <=> 1-Acyl-sn-glycero-3-phosphocholine + (9Z,12Z,15Z)-Octadecatrienoic acid (R07859, EC 3.1.1.4). Catalysed by phospholipase A1/A2: pldA (UTI89_C4384).
- (9Z,12Z,15Z)-Octadecatrienoic acid <=> Phosphatidylcholine. Phosphatidylcholine + H2O <=> 2-Acyl-sn-glycero-3-phosphocholine + (9Z,12Z,15Z)-Octadecatrienoic acid (R07860, EC 3.1.1.32). Catalysed by phospholipase A1/A2: pldA.
- D-Phenylalanine <=> Phenylpyruvate. D-Phenylalanine + H2O + Quinone <=> Phenylpyruvate + Ammonia + Hydroquinone (R01374, EC 1.4.5.1). Catalysed by D-amino-acid dehydrogenase: dadA (UTI89_C1375).
- L-Phenylalanine <=> N-Acetyl-L-phenylalanine. Acetyl-CoA + L-Phenylalanine <=> CoA + N-Acetyl-L-phenylalanine (R00693, EC 2.3.1.53). Catalysed by L-phenylalanine/L-methionine N-acetyltransferase: UTI89_C3951.
- L-Phenylalanine <=> 2-Phenylacetamide. L-Phenylalanine + Oxygen <=> 2-Phenylacetamide + CO2 (R00698, EC 1.11.1.21). Catalysed by catalase-peroxidase: katG (UTI89_C4532).
- Mandelonitrile <=> Prunasin. Prunasin + H2O <=> Mandelonitrile + D-Glucose (R02558, EC 3.2.1.21). Catalysed by beta-glucosidase: bglX (UTI89_C2406).
- Prunasin <=> Amygdalin. Prunasin + D-Glucose <=> Amygdalin + H2O (R02985, EC 3.2.1.21). Catalysed by beta-glucosidase: bglX.
- Quercetin <=> Isoquercitrin. Isoquercitrin + H2O <=> Quercetin + beta-D-Glucose (R13065, EC 3.2.1.21). Catalysed by beta-glucosidase: bglX.
- 4-Coumaryl alcohol <=> p-Hydroxyphenyl lignin (R04007, EC 1.11.1.21). Catalysed by catalase-peroxidase: katG.
- Coniferyl alcohol <=> Guaiacyl lignin (R02596, EC 1.11.1.21). Catalysed by catalase-peroxidase: katG.
- Sinapyl alcohol <=> Syringyl lignin (R03919, EC 1.11.1.21). Catalysed by catalase-peroxidase: katG.
- Itaconate <=> Itaconyl-CoA. ATP + Itaconate + CoA <=> ADP + Orthophosphate + Itaconyl-CoA (R02404, EC 6.2.1.5). Catalysed by succinyl-CoA synthetase alpha subunit: sucD, UTI89_C4635; succinyl-CoA synthetase beta subunit: sucC, UTI89_C4634.
- Glycerone phosphate <=> Methylglyoxal. Glycerone phosphate <=> Methylglyoxal + Orthophosphate (R01016, EC 4.2.3.3). Catalysed by methylglyoxal synthase: mgsA (UTI89_C1029).
- D-Ribulose 5-phosphate <=> D-Ribulose. ATP + D-Ribulose <=> ADP + D-Ribulose 5-phosphate (R01526, EC 2.7.1.16). Catalysed by L-ribulokinase: araB (UTI89_C0068).
- GTP <=> GMP. GTP + H2O <=> GMP + Diphosphate (R00426, EC 3.6.1.9). Catalysed by nucleoside triphosphate diphosphatase: mazG.
- GTP <=> Guanosine 3'-diphosphate 5'-triphosphate. ATP + GTP <=> AMP + Guanosine 3'-diphosphate 5'-triphosphate (R00429, EC 2.7.6.5). Catalysed by GTP pyrophosphokinase: relA (UTI89_C3154); GTP diphosphokinase / guanosine-3',5'-bis(diphosphate) 3'-diphosphatase: spoT (UTI89_C4195).
- Guanosine 3'-diphosphate 5'-triphosphate <=> Guanosine 3',5'-bis(diphosphate). Guanosine 3'-diphosphate 5'-triphosphate + H2O <=> Guanosine 3',5'-bis(diphosphate) + Orthophosphate (R03409, EC 3.6.1.11, 3.6.1.40). Catalysed by exopolyphosphatase / guanosine-5'-triphosphate,3'-diphosphate pyrophosphatase: ppx (UTI89_C2818), gppA (UTI89_C4333).
- Guanosine 3',5'-bis(diphosphate) <=> GDP. Guanosine 3',5'-bis(diphosphate) + H2O <=> GDP + Diphosphate (R00336, EC 3.1.7.2). Catalysed by GTP diphosphokinase / guanosine-3',5'-bis(diphosphate) 3'-diphosphatase: spoT.
- GDP <=> GTP. GTP + Pyruvate <=> GDP + Phosphoenolpyruvate (R00430, EC 2.7.1.40). Catalysed by pyruvate kinase: pykF, pykA.
- GTP <=> 3',5'-Cyclic GMP. GTP <=> 3',5'-Cyclic GMP + Diphosphate (R00434, EC 4.6.1.1). Catalysed by adenylate cyclase, class 1: cyaA (UTI89_C4365).
- GMP <=> Guanosine. ATP + Guanosine <=> ADP + GMP (R01228, EC 2.7.1.73). Catalysed by inosine kinase: gsk (UTI89_C0505).
- Guanine <=> GMP. GMP + Diphosphate <=> Guanine + 5-Phospho-alpha-D-ribose 1-diphosphate (R01229, EC 2.4.2.22, 2.4.2.8). Catalysed by hypoxanthine phosphoribosyltransferase: hpt (UTI89_C0138); xanthine phosphoribosyltransferase: gpt (UTI89_C0278).
- Xanthine <=> Xanthosine 5'-phosphate. Xanthosine 5'-phosphate + Diphosphate <=> Xanthine + 5-Phospho-alpha-D-ribose 1-diphosphate (R02142, EC 2.4.2.22, 2.4.2.8). Catalysed by hypoxanthine phosphoribosyltransferase: hpt; xanthine phosphoribosyltransferase: gpt.
- Xanthosine 5'-phosphate <=> Xanthosine. Xanthosine 5'-phosphate + H2O <=> Xanthosine + Orthophosphate (R02719, EC 3.1.3.5). Catalysed by 5'-nucleotidase: nagD; 5'/3'-nucleotidase: surE; 5'-nucleotidase / UDP-sugar diphosphatase: ushA.
- Xanthosine <=> Xanthine. Xanthosine + Orthophosphate <=> Xanthine + alpha-D-Ribose 1-phosphate (R02297, EC 2.4.2.1). Catalysed by purine-nucleoside phosphorylase: xapA; purine-nucleoside phosphorylase: deoD; purine/pyrimidine-nucleoside phosphorylase: yaiE.

Name of this pathway: Metabolic pathways - Escherichia coli O18:K1:H7 UTI89 (UPEC)
KEGG pathway eci01100
